Peptide metabolism in Alistipes sp AL 1
Subsystem of AGORA2 Alistipes sp AL 1, a genome-scale metabolic model of Alistipes sp AL 1, version 2.01. It holds 18 reactions and 3 genes.

1. Hydrolysis of L-alanyl-L-aspartate (ALAASP1c), EC 3.4.11.23
   L-alanyl-L-aspartate + Water <=> L-alanine + L-aspartate  (cytosol)
   Genes: TA91_RS04585 or (TA91_RS12250 or TA91_RS11785)

2. Hydrolysis of L-alanyl-L-glutamine (ALAGLN1c), EC 3.4.11.23
   L-alanyl-L-glutamine + Water <=> L-alanine + L-glutamine  (cytosol)
   Genes: TA91_RS04585 or (TA91_RS11785 or TA91_RS12250)

3. Hydrolysis of L-alanyl-L-glutamate (ALAGLU1c), EC 3.4.11.23
   L-alanyl-L-glutamate + Water <=> L-alanine + L-glutamate  (cytosol)
   Genes: TA91_RS04585 or (TA91_RS12250 or TA91_RS11785)

4. Hydrolysis of L-alanylglycine (ALAGLY1c), EC 3.4.11.23
   L-alanylglycine + Water <=> L-alanine + Glycine  (cytosol)
   Genes: TA91_RS04585 or (TA91_RS11785 or TA91_RS12250)

5. Hydrolysis of L-alanyl-L-histidine (ALAHIS1c), EC 3.4.11.23
   L-alanyl-L-histidine + Water <=> L-alanine + L-histidine  (cytosol)
   Genes: TA91_RS04585 or (TA91_RS12250 or TA91_RS11785)

6. Hydrolysis of L-alanyl-L-leucine (ALALEU1c), EC 3.4.11.23
   L-alanyl-L-leucine + Water <=> L-alanine + L-leucine  (cytosol)
   Genes: TA91_RS04585 or (TA91_RS12250 or TA91_RS11785)

7. Hydrolysis of L-alanyl-L-threonine (ALATHR1c), EC 3.4.11.23
   L-alanyl-L-threonine + Water <=> L-alanine + L-threonine  (cytosol)
   Genes: TA91_RS04585 or (TA91_RS11785 or TA91_RS12250)

8. Hydrolysis of L-methionyl-L-alanine (METALA1c), EC 3.4.11.23
   Water + L-methionyl-L-alanine <=> L-alanine + L-methionine  (cytosol)
   Genes: TA91_RS04585 or (TA91_RS11785 or TA91_RS12250)

9. Hydrolysis of Glycyl-L-methionine (GLYMET1c), EC 3.4.11.23
   Glycyl-L-methionine + Water <=> Glycine + L-methionine  (cytosol)
   Genes: TA91_RS04585 or (TA91_RS11785 or TA91_RS12250)

10. Hydrolysis of Glycyl-L-asparagine (GLYASN1c), EC 3.4.11.23
   Glycyl-L-asparagine + Water <=> L-asparagine + Glycine  (cytosol)
   Genes: TA91_RS04585 or (TA91_RS12250 or TA91_RS11785)

11. Hydrolysis of Glycyl-L-aspartate (GLYASP1c), EC 3.4.11.23
   Glycyl-L-aspartate + Water <=> L-aspartate + Glycine  (cytosol)
   Genes: TA91_RS04585 or (TA91_RS12250 or TA91_RS11785)

12. Hydrolysis of Glycyl-L-glutamine (GLYGLN1c), EC 3.4.11.23
   Glycyl-L-glutamine + Water <=> L-glutamine + Glycine  (cytosol)
   Genes: TA91_RS04585 or (TA91_RS12250 or TA91_RS11785)

13. Hydrolysis of Glycyl-L-glutamate (GLYGLU1c), EC 3.4.11.23
   Glycyl-L-glutamate + Water <=> L-glutamate + Glycine  (cytosol)
   Genes: TA91_RS04585 or (TA91_RS11785 or TA91_RS12250)

14. Hydrolysis of Glycylleucine (GLYLEUHYDROc), EC 3.4.11.2
   Glycylleucine + Water <=> Glycine + L-leucine  (cytosol)
   Genes: TA91_RS04585 or (TA91_RS11785 or TA91_RS12250)

15. Hydrolysis of Glycylphenylalanine (GLYPHEHYc), EC 3.4.11.2
   Glycylphenylalanine + Water <=> Glycine + L-phenylalanine  (cytosol)
   Genes: TA91_RS04585 or (TA91_RS11785 or TA91_RS12250)

16. Hydrolysis of Prolylglycine (GLYPROPRO1c), EC 3.4.13.18
   Glycylproline + Water <=> Glycine + L-proline  (cytosol)
   Genes: TA91_RS04585 or (TA91_RS12250 or TA91_RS11785)

17. Hydrolysis of Glycyl-L-tyrosine (GLYTYR1c), EC 3.4.11.23
   Glycyl-L-tyrosine + Water <=> Glycine + L-tyrosine  (cytosol)
   Genes: TA91_RS04585 or (TA91_RS12250 or TA91_RS11785)

18. Gly-Cys aminopeptidase (AMPTASEGC)
   Gly-Cys + Water => L-cysteine + Glycine  (cytosol)
   Genes: TA91_RS04585 or (TA91_RS11785 or TA91_RS12250)

Genes: TA91_RS04585, TA91_RS12250, TA91_RS11785